One subsystem of cobraModels (diCenzo-GC/S_meliloti_pSymA_swapping), a genome-scale metabolic model of an organism or community that the file does not name: 6 reactions and 8 genes.
The model file names no subsystems; reactions are grouped by the subsystem or pathway that their identifiers have in BiGG, VMH, KEGG or MetaCyc, so a group may be only a fragment of its pathway.

1. Propinol adenylate:CoA ligase (AMP-forming), EC 6.2.1.1, 6.2.1.17
   CoA + Propionyladenylate => AMP + Propionyl-CoA  (cytosol)
   Genes: (smc04093 or smc04095 or smc00741) or ((smc04093 or smc04095 or smc00741))

2. Propanoate:CoA ligase (ADP-forming), EC 6.2.1.13
   CoA + ATP + Propionate <=> Phosphate + ADP + Propionyl-CoA  (cytosol)
   Genes: (smc04093 or smc04095 or smc00741) or ((smc04093 or smc04095 or smc00741))

3. acetyl-CoA:phosphate acetyltransferase, EC 2.3.1.-, 2.3.1.222, 2.3.1.8
   H+ + Phosphate + Propionyl-CoA <=> CoA + Propionyl phosphate  (cytosol)
   Genes: Annotated_BL225C.CDS.12426 or ((Annotated_BL225C.CDS.11280))

4. ATP:acetate phosphotransferase, EC 2.7.2.1, 2.7.2.15
   H+ + ATP + Propionate <=> ADP + Propionyl phosphate  (cytosol)
   Genes: Annotated_BL225C.CDS.12540 or ((Annotated_BL225C.CDS.11281))

5. Glycerone-phosphate phospho-lyase, EC 4.2.3.3
   Glycerone-phosphate => H+ + Phosphate + 2-Oxopropanal  (cytosol)
   Genes: smc02834 or (smc02834)

6. Propanoate:CoA ligase (AMP-forming), EC 6.2.1.1, 6.2.1.17
   PPi + Propionyladenylate => H+ + ATP + Propionate  (cytosol)
   Genes: (smc04093 or smc04095 or smc00741) or ((smc04093 or smc04095 or smc00741))

Genes: smc04093, smc04095, smc00741, Annotated_BL225C.CDS.12426, Annotated_BL225C.CDS.11280, smc02834, Annotated_BL225C.CDS.12540, Annotated_BL225C.CDS.11281

Subsystem: Propanoate metabolism